One subsystem of 1155096.3 (emmamglass/PATHGENN), a genome-scale metabolic model of Borrelia crocidurae str. Achema: 8 reactions and 6 genes.
The model file names no subsystems; reactions are grouped by the subsystem or pathway that their identifiers have in BiGG, VMH, KEGG or MetaCyc, so a group may be only a fragment of its pathway.
Gene identifiers with a prefix, such as bcw:Q7M_125, appear to be sequence matches in KEGG and can belong to other species.

1. CTP:phosphatidate cytidyltransferase, EC 2.7.7.41
   1,2-diacyl-sn-glycerol 3-phosphate + CTP ⇌ PPi + CDP-diacylglycerol  (cytosol)
   Genes: bcw:Q7M_125

2. CDP-diacylglycerol:choline O-phosphatidyltransferase, EC 2.7.8.24
   Choline + CDP-diacylglycerol ⇌ CMP + Lecithin + H+  (cytosol)
   Genes: bcw:Q7M_252

3. CDPdiacylglycerol:sn-glycerol-3-phosphate 3-phosphatidyltransferase, EC 2.7.8.5
   Glycerol-3-phosphate + CDP-diacylglycerol ⇌ Phosphatidylglycerophosphate + CMP + H+  (cytosol)
   Genes: bcw:Q7M_732

4. Glycerophosphodiester phosphodiesterase (Glycerophosphoethanolamine), EC 3.1.4.2, 3.1.4.46
   Glycerophosphoethanolamine + H2O → Aminoethanol + H+ + Glycerol-3-phosphate  (cytosol)
   Genes: bcw:Q7M_245

5. RXN-6841, EC 1.1.5.3, 1.1.99.5
   Glycerol-3-phosphate + FAD ⇌ Glycerone-phosphate + FADH2  (cytosol)
   Genes: bcw:Q7M_246

6. 1.1.1.8-RXN, EC 1.1.1.94
   NAD + Glycerol-3-phosphate ⇌ NADH + H+ + Glycerone-phosphate  (cytosol)
   Genes: bcw:Q7M_374

7. Glycerol-3-Phosphate Dehydrogenase (Nad(P)+)-(Nadp), EC 1.1.1.94
   NADP + Glycerol-3-phosphate ⇌ NADPH + H+ + Glycerone-phosphate  (cytosol)
   Genes: bcw:Q7M_374

8. Sn-Glycero-3-Phosphocholine Glycerophosphohydrolase, EC 3.1.4.2, 3.1.4.46
   Glycerophosphocholine + H2O → H+ + Glycerol-3-phosphate + Choline  (cytosol)
   Genes: bcw:Q7M_245

Subsystem: Glycerophospholipid metabolism